One subsystem of Phenylobacterium-zucineum (paromita98/RECONSTRUCTION-OF-GENOME-SCALE-METABOLIC-MODEL), a genome-scale metabolic model of Phenylobacterium zucineum: 5 reactions and 1 gene.

reaction | equation | compartment | EC | gene rule | PMID
L-tryptophan:oxygen 2,3-oxidoreductase (decyclizing) | O2 + L-Tryptophan => N-Formylkynurenine | cytosol | 1.13.11.11, 1.13.11.52 | NC_011144_1_3353179_3353952 | -
5-hydroxy-L-tryptophan:oxygen 2,3-dioxygenase (indole-decyclizing) | O2 + 5-Hydroxy-L-tryptophan => 5-Hydroxy-N-formylkynurenine | cytosol | 1.13.11.11, 1.13.11.52 | NC_011144_1_3353179_3353952 | -
5-hydroxytryptamine:oxygen 2,3-dioxygenase (indole-decyclizing) | O2 + Serotonin => Formyl-5-hydroxykynurenamine | cytosol | 1.13.11.11, 1.13.11.52 | NC_011144_1_3353179_3353952 | -
melatonin:oxygen 2,3-dioxygenase (indole-decyclizing) | O2 + Melatonin => Formyl-N-acetyl-5-methoxykynurenamine | cytosol | 1.13.11.11, 1.13.11.52 | NC_011144_1_3353179_3353952 | -
D-tryptophan:oxygen 2,3-oxidoreductase (decyclizing) | O2 + D-Tryptophan => N-Formyl-D-kynurenine | cytosol | 1.13.11.11, 1.13.11.52 | NC_011144_1_3353179_3353952 | -

Subsystem: L-tryptophan degradation I (via anthranilate)